model_Bpertussis_diamond_auto (BioSystemsUM/merlinv4_paper): Propanoate metabolism
Organism: an organism or community that the file does not name
25 reactions and 36 genes.

1. ATP + Propanoate + CoA <=> ADP + Orthophosphate + Propanoyl-CoA, EC 6.2.1.13
   ATP + Propanoate + CoA ⇌ ADP + Propanoyl-CoA + Orthophosphate  (inside)
   Genes: BP1933
   KEGG R00920

2. 2-Methylcitrate + CoA <=> Propanoyl-CoA + Oxaloacetate + H2O, EC 2.3.3.5
   2-Methylcitrate + CoA ⇌ H2O + Propanoyl-CoA + Oxaloacetate  (inside)
   Genes: BP2368
   KEGG R00931

3. Propanoyl-CoA + NADP+ <=> Propenoyl-CoA + NADPH + H+, EC 1.3.1.84
   NADP+ + Propanoyl-CoA ⇌ H+ + NADPH + Propenoyl-CoA  (inside)
   Genes: BP0659
   KEGG R00919

4. Electron-transferring flavoprotein + Propanoyl-CoA <=> Reduced electron-transferring flavoprotein + Propenoyl-CoA, EC 1.3.8.1
   Propanoyl-CoA + Electron-transferring flavoprotein ⇌ Reduced electron-transferring flavoprotein + Propenoyl-CoA  (inside)
   Genes: BP0964 or BP0310
   KEGG R04432

5. 3-Hydroxypropionyl-CoA <=> Propenoyl-CoA + H2O, EC 4.2.1.116, 4.2.1.17
   3-Hydroxypropionyl-CoA ⇌ H2O + Propenoyl-CoA  (inside)
   Genes: BP0627 or BP1702 or BP0669 or BP2677 or BP3198 or BP0534 or BP3844 or BP3277 or BP0662 or BP3706
   KEGG R03045

6. Propanoyl-CoA + NAD+ <=> Propenoyl-CoA + NADH + H+, EC 1.3.1.95
   NAD+ + Propanoyl-CoA ⇌ H+ + NADH + Propenoyl-CoA  (inside)
   Genes: BP3308
   KEGG R10161

7. (S)-Methylmalonate semialdehyde + CoA + NAD+ <=> Propanoyl-CoA + CO2 + NADH + H+, EC 1.2.1.27
   NAD+ + (S)-Methylmalonate semialdehyde + CoA ⇌ H+ + Propanoyl-CoA + NADH + CO2  (inside)
   Genes: BP1615 or BP2417
   KEGG R00935

8. Propionyladenylate + CoA <=> AMP + Propanoyl-CoA, EC 6.2.1.1, 6.2.1.17
   Propionyladenylate + CoA ⇌ AMP + Propanoyl-CoA  (inside)
   Genes: BP2409 or BP2377
   KEGG R00926

9. Propanoyl-CoA + Orthophosphate <=> Propanoyl phosphate + CoA, EC 2.3.1.222, 2.3.1.8
   Propanoyl-CoA + Orthophosphate ⇌ Propanoyl phosphate + CoA  (inside)
   Genes: BP1004
   KEGG R00921

10. ATP + Propanoate <=> ADP + Propanoyl phosphate, EC 2.7.2.1, 2.7.2.15
   ATP + Propanoate ⇌ ADP + Propanoyl phosphate  (inside)
   Genes: BP1003
   KEGG R01353

11. 2-Methylcitrate <=> (Z)-But-2-ene-1,2,3-tricarboxylate + H2O, EC 4.2.1.79
   2-Methylcitrate ⇌ H2O + (Z)-But-2-ene-1,2,3-tricarboxylate  (inside)
   Genes: BP2371
   KEGG R04424

12. (2S,3R)-3-Hydroxybutane-1,2,3-tricarboxylate <=> (Z)-But-2-ene-1,2,3-tricarboxylate + H2O, EC 4.2.1.99
   (2S,3R)-3-Hydroxybutane-1,2,3-tricarboxylate ⇌ H2O + (Z)-But-2-ene-1,2,3-tricarboxylate  (inside)
   Genes: BP2021 or BP2014
   KEGG R04425

13. ATP + Propanoate <=> Diphosphate + Propionyladenylate, EC 6.2.1.1, 6.2.1.17
   ATP + Propanoate ⇌ Diphosphate + Propionyladenylate  (inside)
   Genes: BP2409 or BP2377
   KEGG R01354

14. 3-Hydroxypropanoate + CoA <=> 3-Hydroxypropionyl-CoA + H2O, EC 3.1.2.4
   3-Hydroxypropanoate + CoA ⇌ H2O + 3-Hydroxypropionyl-CoA  (inside)
   Genes: BP1446
   KEGG R03158

15. (2S,3R)-3-Hydroxybutane-1,2,3-tricarboxylate <=> Pyruvate + Succinate, EC 4.1.3.30
   (2S,3R)-3-Hydroxybutane-1,2,3-tricarboxylate ⇌ Succinate + Pyruvate  (inside)
   Genes: BP0718
   KEGG R00409

16. L-Alanine + 3-Oxopropanoate <=> Pyruvate + beta-Alanine, EC 2.6.1.18
   L-Alanine + 3-Oxopropanoate ⇌ beta-Alanine + Pyruvate  (inside)
   Genes: BP3157
   KEGG R00907

17. beta-Alanine + 2-Oxoglutarate <=> 3-Oxopropanoate + L-Glutamate, EC 2.6.1.19, 2.6.1.55
   beta-Alanine + 2-Oxoglutarate ⇌ L-Glutamate + 3-Oxopropanoate  (inside)
   Genes: BP2298
   KEGG R00908

18. 3-Oxopropanoate + CoA + NADP+ <=> Acetyl-CoA + CO2 + NADPH + H+, EC 1.2.1.18
   NADP+ + 3-Oxopropanoate + CoA ⇌ H+ + NADPH + CO2 + Acetyl-CoA  (inside)
   Genes: BP2417
   KEGG R00706

19. ATP + Acetyl-CoA + HCO3- <=> ADP + Orthophosphate + Malonyl-CoA, EC 6.4.1.2
   ATP + HCO3- + Acetyl-CoA ⇌ ADP + Malonyl-CoA + Orthophosphate  (inside)
   Genes: BP2996
   KEGG R00742

20. Malonyl-CoA <=> Acetyl-CoA + CO2, EC 4.1.1.9
   Malonyl-CoA ⇌ CO2 + Acetyl-CoA  (inside)
   Genes: BP2062
   KEGG R00233

21. 3-Oxopropanoate + CoA + NAD+ <=> Acetyl-CoA + CO2 + NADH + H+, EC 1.2.1.27, 1.2.1.18
   NAD+ + 3-Oxopropanoate + CoA ⇌ H+ + NADH + CO2 + Acetyl-CoA  (inside)
   Genes: BP1615 or BP2417 or BP2417
   KEGG R00705

22. ATP + Succinate + CoA <=> ADP + Orthophosphate + Succinyl-CoA, EC 6.2.1.5
   ATP + Succinate + CoA ⇌ ADP + Orthophosphate + Succinyl-CoA  (inside)
   Genes: BP2540 and BP2541
   KEGG R00405

23. 2-Oxobutanoate + Thiamin diphosphate <=> 2-(alpha-Hydroxypropyl)thiamine diphosphate + CO2, EC 1.2.4.4
   2-Oxobutanoate + Thiamin diphosphate ⇌ 2-(alpha-Hydroxypropyl)thiamine diphosphate + CO2  (inside)
   Genes: BP0628
   KEGG R10996

24. Propane-1-ol + NAD+ <=> Propanal + NADH + H+, EC 1.1.1.202
   NAD+ + Propane-1-ol ⇌ H+ + NADH + Propanal  (inside)
   Genes: BP2820
   KEGG R02377

25. 2-Methylcitrate <=> 2-Methyl-trans-aconitate + H2O, EC 4.2.1.117
   2-Methylcitrate ⇌ H2O + 2-Methyl-trans-aconitate  (inside)
   Genes: BP2369
   KEGG R11263